One subsystem of EMBL GEMs Prevotella shahii DSM 15611 JCM 12083, a genome-scale metabolic model of Prevotella shahii DSM 15611 JCM 12083: 71 reactions and 4 genes.
The model file names no subsystems; reactions are grouped by the subsystem or pathway that their identifiers have in BiGG, VMH, KEGG or MetaCyc, so a group may be only a fragment of its pathway.

- 2-Acyl-sn-glycero-3-phosphoethanolamine (n-C16:0) + ATP + Hexadecanoate (n-C16:0) → AMP + Phosphatidylethanolamine (dihexadecanoyl, n-C16:0) + Diphosphate in the cytosol. 2-acyl-glycerophospho-ethanolamine acyltransferase (n-C16:0) (EC 2.3.1.40), encoded by WP_025815963.1.
- 2-Acyl-sn-glycero-3-phosphoethanolamine (n-C18:0) + ATP + Octadecanoate (n-C18:0) → AMP + Phosphatidylethanolamine (dioctadecanoyl, n-C18:0) + Diphosphate in the cytosol. 2-acyl-glycerophospho-ethanolamine acyltransferase (n-C18:0) (EC 2.3.1.40), encoded by WP_025815963.1.
- 2-Acyl-sn-glycero-3-phosphoethanolamine (n-C18:1) + ATP + Octadecenoate (n-C18:1) → AMP + Phosphatidylethanolamine (dioctadec-11-enoyl, n-C18:1) + Diphosphate in the cytosol. 2-acyl-glycerophospho-ethanolamine acyltransferase (n-C18:1), encoded by WP_025815963.1.
- 2-Acyl-sn-glycero-3-phosphoglycerol (n-C16:0) + ATP + Hexadecanoate (n-C16:0) → AMP + Phosphatidylglycerol (dihexadecanoyl, n-C16:0) + Diphosphate in the cytosol. 2-acyl-glycerophospho-glycerol acyltransferase (n-C16:0), encoded by WP_025815963.1.
- 2-Acyl-sn-glycero-3-phosphoglycerol (n-C18:0) + ATP + Octadecanoate (n-C18:0) → AMP + Phosphatidylglycerol (dioctadecanoyl, n-C18:0) + Diphosphate in the cytosol. 2-acyl-glycerophospho-glycerol acyltransferase (n-C18:0), encoded by WP_025815963.1.
- 2-Acyl-sn-glycero-3-phosphoglycerol (n-C18:1) + ATP + Octadecenoate (n-C18:1) → AMP + Phosphatidylglycerol (dioctadec-11-enoyl, n-C18:1) + Diphosphate in the cytosol. 2-acyl-glycerophospho-glycerol acyltransferase (n-C18:1), encoded by WP_025815963.1.
- 2-dodecanoyl-sn-glycerol 3-phosphate + H2O → Dodecanoate (n-C12:0) + Glycerol 3-phosphate + 2 H+ in the cytosol. Lysophospholipase L2 (2-acylglycerophosphotidate, n-C12:0) (EC 3.1.1.5), no gene assigned.
- 2-Acyl-sn-glycero-3-phosphoethanolamine (n-C12:0) + ATP + Dodecanoate (n-C12:0) → AMP + Phosphatidylethanolamine (didodecanoyl, n-C12:0) + Diphosphate in the cytosol. 2-acyl-glycerophospho-ethanolamine acyltransferase (n-C12:0), encoded by WP_025815963.1.
- 2-Acyl-sn-glycero-3-phosphoglycerol (n-C12:0) + ATP + Dodecanoate (n-C12:0) → AMP + Phosphatidylglycerol (didodecanoyl, n-C12:0) + Diphosphate in the cytosol. 2-acyl-glycerophospho-glycerol acyltransferase (n-C12:0), encoded by WP_025815963.1.
- Dodecanoyl-ACP (n-C12:0ACP) + Glycerol 3-phosphate → 1-dodecanoyl-sn-glycerol 3-phosphate + Acyl carrier protein in the cytosol. Glycerol-3-phosphate acyltransferase (C12:0) (EC 2.3.1.15), no gene assigned.
- 1-dodecanoyl-sn-glycerol 3-phosphate + Dodecanoyl-ACP (n-C12:0ACP) → Acyl carrier protein + 1,2-didodecanoyl-sn-glycerol 3-phosphate in the cytosol. 1-tetradecanoyl-sn-glycerol 3-phosphate O-acyltransferase (n-C12:0) (EC 2.3.1.51), encoded by WP_025815259.1.
- CTP + H+ + 1,2-didodecanoyl-sn-glycerol 3-phosphate → CDP-1,2-didodecanoylglycerol + Diphosphate in the cytosol. CDP-diacylglycerol synthetase (n-C12:0) (EC 2.7.7.41), encoded by QME03_RS10250 [WP_025815198_1] or WP_025815322.1.
- CDP-1,2-didodecanoylglycerol + H2O → CMP + 2 H+ + 1,2-didodecanoyl-sn-glycerol 3-phosphate in the cytosol. CDP-Diacylglycerol pyrophostatase (n-C12:0) (EC 3.6.1.26), no gene assigned.
- Glycerol 3-phosphate + Myristoyl-ACP (n-C14:0ACP) → 1-tetradecanoyl-sn-glycerol 3-phosphate + Acyl carrier protein in the cytosol. Glycerol-3-phosphate acyltransferase (C14:0) (EC 2.3.1.15), no gene assigned.
- 1-tetradecanoyl-sn-glycerol 3-phosphate + Myristoyl-ACP (n-C14:0ACP) → Acyl carrier protein + 1,2-ditetradecanoyl-sn-glycerol 3-phosphate in the cytosol. 1-tetradecanoyl-sn-glycerol 3-phosphate O-acyltransferase (n-C14:0) (EC 2.3.1.51), encoded by WP_025815259.1.
- CTP + H+ + 1,2-ditetradecanoyl-sn-glycerol 3-phosphate → CDP-1,2-ditetradecanoylglycerol + Diphosphate in the cytosol. CDP-diacylglycerol synthetase (n-C14:0) (EC 2.7.7.41), encoded by QME03_RS10250 [WP_025815198_1] or WP_025815322.1.
- CDP-1,2-ditetradecanoylglycerol + H2O → CMP + 2 H+ + 1,2-ditetradecanoyl-sn-glycerol 3-phosphate in the cytosol. CDP-Diacylglycerol pyrophostatase (n-C14:0) (EC 3.6.1.26), no gene assigned.
- Glycerol 3-phosphate + Cis-tetradec-7-enoyl-[acyl-carrier protein] (n-C14:1) → 1-tetradec-7-enoyl-sn-glycerol 3-phosphate + Acyl carrier protein in the cytosol. Glycerol-3-phosphate acyltransferase (C14:1) (EC 2.3.1.15), no gene assigned.
- 1-tetradec-7-enoyl-sn-glycerol 3-phosphate + Cis-tetradec-7-enoyl-[acyl-carrier protein] (n-C14:1) → Acyl carrier protein + 1,2-ditetradec-7-enoyl-sn-glycerol 3-phosphate in the cytosol. 1-tetradec-7-enoyl-sn-glycerol 3-phosphate O-acyltransferase (n-C14:1) (EC 2.3.1.51), encoded by WP_025815259.1.
- CTP + H+ + 1,2-ditetradec-7-enoyl-sn-glycerol 3-phosphate → CDP-1,2-ditetradec-7-enoylglycerol + Diphosphate in the cytosol. CDP-diacylglycerol synthetase (n-C14:1) (EC 2.7.7.41), encoded by QME03_RS10250 [WP_025815198_1].
- CDP-1,2-ditetradec-7-enoylglycerol + H2O → CMP + 2 H+ + 1,2-ditetradec-7-enoyl-sn-glycerol 3-phosphate in the cytosol. CDP-Diacylglycerol pyrophostatase (n-C14:1) (EC 3.6.1.26), no gene assigned.
- Glycerol 3-phosphate + Palmitoyl-ACP (n-C16:0ACP) → 1-hexadecanoyl-sn-glycerol 3-phosphate + Acyl carrier protein in the cytosol. Glycerol-3-phosphate acyltransferase (C16:0) (EC 2.3.1.15), no gene assigned.
- 1-hexadecanoyl-sn-glycerol 3-phosphate + Palmitoyl-ACP (n-C16:0ACP) → Acyl carrier protein + 1,2-dihexadecanoyl-sn-glycerol 3-phosphate in the cytosol. 1-hexadecanoyl-sn-glycerol 3-phosphate O-acyltransferase (n-C16:0) (EC 2.3.1.51), encoded by WP_025815259.1.
- CTP + H+ + 1,2-dihexadecanoyl-sn-glycerol 3-phosphate → CDP-1,2-dihexadecanoylglycerol + Diphosphate in the cytosol. CDP-diacylglycerol synthetase (n-C16:0) (EC 2.7.7.41), encoded by QME03_RS10250 [WP_025815198_1] or WP_025815322.1.
- CDP-1,2-dihexadecanoylglycerol + H2O → CMP + 2 H+ + 1,2-dihexadecanoyl-sn-glycerol 3-phosphate in the cytosol. CDP-Diacylglycerol pyrophostatase (n-C16:0) (EC 3.6.1.26), no gene assigned.
- Glycerol 3-phosphate + Cis-hexadec-9-enoyl-[acyl-carrier protein] (n-C16:1) → 1-hexadec-9-enoyl-sn-glycerol 3-phosphate + Acyl carrier protein in the cytosol. Glycerol-3-phosphate acyltransferase (C16:1) (EC 2.3.1.15), no gene assigned.
- 1-hexadec-9-enoyl-sn-glycerol 3-phosphate + Cis-hexadec-9-enoyl-[acyl-carrier protein] (n-C16:1) → Acyl carrier protein + 1,2-dihexadec-9-enoyl-sn-glycerol 3-phosphate in the cytosol. 1-hexadec-7-enoyl-sn-glycerol 3-phosphate O-acyltransferase (n-C16:1) (EC 2.3.1.51), encoded by WP_025815259.1.
- CTP + H+ + 1,2-dihexadec-9-enoyl-sn-glycerol 3-phosphate → CDP-1,2-dihexadec-9-enoylglycerol + Diphosphate in the cytosol. CDP-diacylglycerol synthetase (n-C16:1) (EC 2.7.7.41), encoded by QME03_RS10250 [WP_025815198_1] or WP_025815322.1.
- CDP-1,2-dihexadec-9-enoylglycerol + H2O → CMP + 2 H+ + 1,2-dihexadec-9-enoyl-sn-glycerol 3-phosphate in the cytosol. CDP-Diacylglycerol pyrophostatase (n-C16:1) (EC 3.6.1.26), no gene assigned.
- Glycerol 3-phosphate + Octadecanoyl-ACP (n-C18:0ACP) → 1-octadecanoyl-sn-glycerol 3-phosphate + Acyl carrier protein in the cytosol. Glycerol-3-phosphate acyltransferase (C18:0) (EC 2.3.1.15), no gene assigned.
- 1-octadecanoyl-sn-glycerol 3-phosphate + Octadecanoyl-ACP (n-C18:0ACP) → Acyl carrier protein + 1,2-dioctadecanoyl-sn-glycerol 3-phosphate in the cytosol. 1-octadecanoyl-sn-glycerol 3-phosphate O-acyltransferase (n-C18:0) (EC 2.3.1.51), encoded by WP_025815259.1.
- CTP + H+ + 1,2-dioctadecanoyl-sn-glycerol 3-phosphate → CDP-1,2-dioctadecanoylglycerol + Diphosphate in the cytosol. CDP-diacylglycerol synthetase (n-C18:0) (EC 2.7.7.41), encoded by QME03_RS10250 [WP_025815198_1] or WP_025815322.1.
- CDP-1,2-dioctadecanoylglycerol + H2O → CMP + 2 H+ + 1,2-dioctadecanoyl-sn-glycerol 3-phosphate in the cytosol. CDP-Diacylglycerol pyrophostatase (n-C18:0) (EC 3.6.1.26), no gene assigned.
- Glycerol 3-phosphate + Cis-octadec-11-enoyl-[acyl-carrier protein] (n-C18:1) → 1-octadec-11-enoyl-sn-glycerol 3-phosphate + Acyl carrier protein in the cytosol. Glycerol-3-phosphate acyltransferase (C18:1) (EC 2.3.1.15), no gene assigned.
- 1-octadec-11-enoyl-sn-glycerol 3-phosphate + Cis-octadec-11-enoyl-[acyl-carrier protein] (n-C18:1) → Acyl carrier protein + 1,2-dioctadec-11-enoyl-sn-glycerol 3-phosphate in the cytosol. 1-octadec-7-enoyl-sn-glycerol 3-phosphate O-acyltransferase (n-C18:1) (EC 2.3.1.51), encoded by WP_025815259.1.
- CTP + H+ + 1,2-dioctadec-11-enoyl-sn-glycerol 3-phosphate → CDP-1,2-dioctadec-11-enoylglycerol + Diphosphate in the cytosol. CDP-diacylglycerol synthetase (n-C18:1) (EC 2.7.7.41), encoded by QME03_RS10250 [WP_025815198_1] or WP_025815322.1.
- CDP-1,2-dioctadec-11-enoylglycerol + H2O → CMP + 2 H+ + 1,2-dioctadec-11-enoyl-sn-glycerol 3-phosphate in the cytosol. CDP-Diacylglycerol pyrophostatase (n-C18:1) (EC 3.6.1.26), no gene assigned.
- 2-tetradecanoyl-sn-glycerol 3-phosphate + H2O → Glycerol 3-phosphate + 2 H+ + Tetradecanoate (n-C14:0) in the cytosol. Lysophospholipase L2 (2-acylglycerophosphotidate, n-C14:0) (EC 3.1.1.5), no gene assigned.
- 2-Acyl-sn-glycero-3-phosphoethanolamine (n-C14:0) + ATP + Tetradecanoate (n-C14:0) → AMP + Phosphatidylethanolamine (ditetradecanoyl, n-C14:0) + Diphosphate in the cytosol. 2-acyl-glycerophospho-ethanolamine acyltransferase (n-C14:0), encoded by WP_025815963.1.
- 2-Acyl-sn-glycero-3-phosphoglycerol (n-C14:0) + ATP + Tetradecanoate (n-C14:0) → AMP + Phosphatidylglycerol (ditetradecanoyl, n-C14:0) + Diphosphate in the cytosol. 2-acyl-glycerophospho-glycerol acyltransferase (n-C14:0), encoded by WP_025815963.1.
- 2-tetradec-7-enoyl-sn-glycerol 3-phosphate + H2O → Glycerol 3-phosphate + 2 H+ + Tetradecenoate (n-C14:1) in the cytosol. Lysophospholipase L2 (2-acylglycerophosphotidate, n-C14:1) (EC 3.1.1.5), no gene assigned.
- 2-Acyl-sn-glycero-3-phosphoethanolamine (n-C14:1) + ATP + Tetradecenoate (n-C14:1) → AMP + Phosphatidylethanolamine (ditetradec-7-enoyl, n-C14:1) + Diphosphate in the cytosol. 2-acyl-glycerophospho-ethanolamine acyltransferase (n-C14:1), encoded by WP_025815963.1.
- 2-Acyl-sn-glycero-3-phosphoglycerol (n-C14:1) + ATP + Tetradecenoate (n-C14:1) → AMP + Phosphatidylglycerol (ditetradec-7-enoyl, n-C14:1) + Diphosphate in the cytosol. 2-acyl-glycerophospho-glycerol acyltransferase (n-C14:1), encoded by WP_025815963.1.
- 2-hexadec-9-enoyl-sn-glycerol 3-phosphate + H2O → Glycerol 3-phosphate + 2 H+ + Hexadecenoate (n-C16:1) in the cytosol. Lysophospholipase L2 (2-acylglycerophosphotidate, n-C16:1), no gene assigned.
- 2-Acyl-sn-glycero-3-phosphoethanolamine (n-C16:1) + ATP + Hexadecenoate (n-C16:1) → AMP + Phosphatidylethanolamine (dihexadec-9enoyl, n-C16:1) + Diphosphate in the cytosol. 2-acyl-glycerophospho-ethanolamine acyltransferase (n-C16:1), encoded by WP_025815963.1.
- 2-Acyl-sn-glycero-3-phosphoglycerol (n-C16:1) + ATP + Hexadecenoate (n-C16:1) → AMP + Phosphatidylglycerol (dihexadec-9-enoyl, n-C16:1) + Diphosphate in the cytosol. 2-acyl-glycerophospho-glycerol acyltransferase (n-C16:1), encoded by WP_025815963.1.
- H2O + 1,2-didodecanoyl-sn-glycerol 3-phosphate → 2-dodecanoyl-sn-glycerol 3-phosphate + Dodecanoate (n-C12:0) in the periplasm. Phospholipase A1 (phosphatidate, n-C12:0) (periplasm) (EC 3.1.1.32), no gene assigned.
- H2O + 1,2-ditetradecanoyl-sn-glycerol 3-phosphate → 2-tetradecanoyl-sn-glycerol 3-phosphate + Tetradecanoate (n-C14:0) in the periplasm. Phospholipase A1 (phosphatidate, n-C14:0) (periplasm) (EC 3.1.1.32), no gene assigned.
- H2O + 1,2-ditetradec-7-enoyl-sn-glycerol 3-phosphate → 2-tetradec-7-enoyl-sn-glycerol 3-phosphate + Tetradecenoate (n-C14:1) in the periplasm. Phospholipase A1 (phosphatidate, n-C14:1) (periplasm) (EC 3.1.1.32), no gene assigned.
- H2O + 1,2-dihexadec-9-enoyl-sn-glycerol 3-phosphate → 2-hexadec-9-enoyl-sn-glycerol 3-phosphate + Hexadecenoate (n-C16:1) in the periplasm. Phospholipase A1 (phosphatidate, n-C16:1) (periplasm), no gene assigned.
- H2O + Phosphatidylethanolamine (didodecanoyl, n-C12:0) → 2-Acyl-sn-glycero-3-phosphoethanolamine (n-C12:0) + Dodecanoate (n-C12:0) + H+ in the periplasm. Phospholipase A1 (phosphatidylethanolamine, n-C12:0) (periplasm), no gene assigned.
- H2O + Phosphatidylethanolamine (ditetradecanoyl, n-C14:0) → 2-Acyl-sn-glycero-3-phosphoethanolamine (n-C14:0) + H+ + Tetradecanoate (n-C14:0) in the periplasm. Phospholipase A1 (phosphatidylethanolamine, n-C14:0) (periplasm), no gene assigned.
- H2O + Phosphatidylethanolamine (ditetradec-7-enoyl, n-C14:1) → 2-Acyl-sn-glycero-3-phosphoethanolamine (n-C14:1) + H+ + Tetradecenoate (n-C14:1) in the periplasm. Phospholipase A1 (phosphatidylethanolamine, n-C14:1) (periplasm), no gene assigned.
- H2O + Phosphatidylethanolamine (dihexadecanoyl, n-C16:0) → 2-Acyl-sn-glycero-3-phosphoethanolamine (n-C16:0) + H+ + Hexadecanoate (n-C16:0) in the periplasm. Phospholipase A1 (phosphatidylethanolamine, n-C16:0) (periplasm) (EC 3.1.1.32), no gene assigned.
- H2O + Phosphatidylethanolamine (dihexadec-9enoyl, n-C16:1) → 2-Acyl-sn-glycero-3-phosphoethanolamine (n-C16:1) + H+ + Hexadecenoate (n-C16:1) in the periplasm. Phospholipase A1 (phosphatidylethanolamine, n-C16:1) (periplasm), no gene assigned.
- H2O + Phosphatidylethanolamine (dioctadecanoyl, n-C18:0) → 2-Acyl-sn-glycero-3-phosphoethanolamine (n-C18:0) + H+ + Octadecanoate (n-C18:0) in the periplasm. Phospholipase A1 (phosphatidylethanolamine, n-C18:0) (periplasm) (EC 3.1.1.32), no gene assigned.
- H2O + Phosphatidylethanolamine (dioctadec-11-enoyl, n-C18:1) → 2-Acyl-sn-glycero-3-phosphoethanolamine (n-C18:1) + H+ + Octadecenoate (n-C18:1) in the periplasm. Phospholipase A1 (phosphatidylethanolamine, n-C18:1) (periplasm), no gene assigned.
- H2O + Phosphatidylglycerol (didodecanoyl, n-C12:0) → 2-Acyl-sn-glycero-3-phosphoglycerol (n-C12:0) + Dodecanoate (n-C12:0) + H+ in the periplasm. Phospholipase A1 (phosphatidylglycerol, n-C12:0) (periplasm), no gene assigned.
- H2O + Phosphatidylglycerol (ditetradecanoyl, n-C14:0) → 2-Acyl-sn-glycero-3-phosphoglycerol (n-C14:0) + H+ + Tetradecanoate (n-C14:0) in the periplasm. Phospholipase A1 (phosphatidylglycerol, n-C14:0) (periplasm), no gene assigned.
- H2O + Phosphatidylglycerol (ditetradec-7-enoyl, n-C14:1) → 2-Acyl-sn-glycero-3-phosphoglycerol (n-C14:1) + H+ + Tetradecenoate (n-C14:1) in the periplasm. Phospholipase A1 (phosphatidylglycerol, n-C14:1) (periplasm), no gene assigned.
- H2O + Phosphatidylglycerol (dihexadecanoyl, n-C16:0) → 2-Acyl-sn-glycero-3-phosphoglycerol (n-C16:0) + H+ + Hexadecanoate (n-C16:0) in the periplasm. Phospholipase A1 (phosphatidylglycerol, n-C16:0) (periplasm), no gene assigned.
- H2O + Phosphatidylglycerol (dihexadec-9-enoyl, n-C16:1) → 2-Acyl-sn-glycero-3-phosphoglycerol (n-C16:1) + H+ + Hexadecenoate (n-C16:1) in the periplasm. Phospholipase A1 (phosphatidylglycerol, n-C16:1) (periplasm), no gene assigned.
- H2O + Phosphatidylglycerol (dioctadecanoyl, n-C18:0) → 2-Acyl-sn-glycero-3-phosphoglycerol (n-C18:0) + H+ + Octadecanoate (n-C18:0) in the periplasm. Phospholipase A1 (phosphatidylglycerol, n-C18:0) (periplasm), no gene assigned.
- H2O + Phosphatidylglycerol (dioctadec-11-enoyl, n-C18:1) → 2-Acyl-sn-glycero-3-phosphoglycerol (n-C18:1) + H+ + Octadecenoate (n-C18:1) in the periplasm. Phospholipase A1 (phosphatidylglycerol, n-C18:1) (periplasm), no gene assigned.
- H2O + 1,2-dihexadecanoyl-sn-glycerol 3-phosphate → 1-hexadecanoyl-sn-glycerol 3-phosphate + H+ + Hexadecanoate (n-C16:0) in the periplasm. Phospholipase A2 (phosphatidate, n-C16:0) (periplasm) (EC 3.1.1.4), no gene assigned.
- 1-hexadecanoyl-sn-glycerol 3-phosphate + H2O → Glycerol 3-phosphate + H+ + Hexadecanoate (n-C16:0) in the periplasm. Lysophospholipase L1 (2-acylglycerophosphotidate, n-C16:0) (periplasm) (EC 3.1.1.5), no gene assigned.
- H2O + 1,2-dioctadecanoyl-sn-glycerol 3-phosphate → 1-octadecanoyl-sn-glycerol 3-phosphate + H+ + Octadecanoate (n-C18:0) in the periplasm. Phospholipase A2 (phosphatidate, n-C18:0) (periplasm) (EC 3.1.1.4), no gene assigned.
- 1-octadecanoyl-sn-glycerol 3-phosphate + H2O → Glycerol 3-phosphate + H+ + Octadecanoate (n-C18:0) in the periplasm. Lysophospholipase L1 (2-acylglycerophosphotidate, n-C18:0) (periplasm) (EC 3.1.1.5), no gene assigned.
- H2O + 1,2-dioctadec-11-enoyl-sn-glycerol 3-phosphate → 1-octadec-11-enoyl-sn-glycerol 3-phosphate + H+ + Octadecenoate (n-C18:1) in the periplasm. Phospholipase A2 (phosphatidate, n-C18:1) (periplasm), no gene assigned.
- 1-octadec-11-enoyl-sn-glycerol 3-phosphate + H2O → Glycerol 3-phosphate + H+ + Octadecenoate (n-C18:1) in the periplasm. Lysophospholipase L1 (2-acylglycerophosphotidate, n-C18:1) (periplasm), no gene assigned.
- 5 H+ + 3 Nicotinamide adenine dinucleotide - reduced + Sulfite → 3 H2O + Hydrogen sulfide + 3 Nicotinamide adenine dinucleotide in the cytosol. Sulfite reductase, no gene assigned.

Subsystem: Glycerophospholipid metabolism